Pathway: Carbon fixation in photosynthetic organisms - Providencia stuartii ATCC 33672
KEGG pathway psx00710
Organism: Providencia stuartii ATCC 33672 (Prokaryotes > Bacteria > Enterobacteria > Providencia)
Projected from a reference pathway through KEGG orthologs, so not all of it need apply to this organism.
Class: Metabolism > Energy metabolism

CAM (Crassulacean acid metabolism), dark (module M00168, complete in this genome):
1. Phosphoenolpyruvate + CO2 => Oxaloacetate. Orthophosphate + Oxaloacetate <=> H2O + Phosphoenolpyruvate + CO2 (R00345, EC 4.1.1.31). Catalysed by phosphoenolpyruvate carboxylase: DR96_954.
2. Oxaloacetate => (S)-Malate. (S)-Malate + NAD+ <=> Oxaloacetate + NADH + H+ (R00342, EC 1.1.1.37). Catalysed by malate dehydrogenase: mdh (DR96_759).

Reductive pentose phosphate cycle (Calvin cycle) (module M00165, partly present):
1. CO2 + D-Ribulose 1,5-bisphosphate => 3-Phospho-D-glycerate. Reaction R00024. No gene is listed for this step.
2. 3-Phospho-D-glycerate => 3-Phospho-D-glyceroyl phosphate. ATP + 3-Phospho-D-glycerate <=> ADP + 3-Phospho-D-glyceroyl phosphate (R01512, EC 2.7.2.3). Catalysed by phosphoglycerate kinase: pgk (DR96_1937).
3. 3-Phospho-D-glyceroyl phosphate => D-Glyceraldehyde 3-phosphate. D-Glyceraldehyde 3-phosphate + Orthophosphate + NAD+ <=> 3-Phospho-D-glyceroyl phosphate + NADH + H+ (R01061, EC 1.2.1.12). Catalysed by glyceraldehyde 3-phosphate dehydrogenase (phosphorylating): gap (DR96_3294).
4. D-Glyceraldehyde 3-phosphate <=> Glycerone phosphate (R01015, EC 5.3.1.1). Catalysed by triosephosphate isomerase (TIM): tpiA (DR96_989).
5. D-Glyceraldehyde 3-phosphate + Glycerone phosphate => D-Fructose 1,6-bisphosphate. D-Fructose 1,6-bisphosphate <=> Glycerone phosphate + D-Glyceraldehyde 3-phosphate (R01068, EC 4.1.2.13). Catalysed by fructose-bisphosphate aldolase, class II: fbaA (DR96_1938); fructose-bisphosphate aldolase, class I: fbaB (DR96_3426).
6. D-Fructose 1,6-bisphosphate => D-Fructose 6-phosphate. D-Fructose 1,6-bisphosphate + H2O <=> D-Fructose 6-phosphate + Orthophosphate (R00762, EC 3.1.3.11). Catalysed by fructose-1,6-bisphosphatase II: glpX (DR96_2653); fructose-1,6-bisphosphatase I: fbp (DR96_763).
7. D-Fructose 6-phosphate + D-Glyceraldehyde 3-phosphate <=> D-Erythrose 4-phosphate + D-Xylulose 5-phosphate (R01067, EC 2.2.1.1). Catalysed by transketolase: tkt (DR96_1935).
8. D-Erythrose 4-phosphate + Glycerone phosphate => Sedoheptulose 1,7-bisphosphate. Sedoheptulose 1,7-bisphosphate <=> Glycerone phosphate + D-Erythrose 4-phosphate (R01829, EC 4.1.2.13). Catalysed by fructose-bisphosphate aldolase, class II: fbaA; fructose-bisphosphate aldolase, class I: fbaB.
9. From the product of step 7: D-Erythrose 4-phosphate + D-Fructose 6-phosphate => Sedoheptulose 7-phosphate + D-Glyceraldehyde 3-phosphate. Sedoheptulose 7-phosphate + D-Glyceraldehyde 3-phosphate <=> D-Erythrose 4-phosphate + D-Fructose 6-phosphate (R08575, EC 2.2.1.2). Catalysed by transaldolase: tal (DR96_1804).
10. From the product of step 8: Sedoheptulose 1,7-bisphosphate => Sedoheptulose 7-phosphate. Reaction R01845. No gene is listed for this step.
11. Sedoheptulose 7-phosphate + D-Glyceraldehyde 3-phosphate <=> D-Ribose 5-phosphate + D-Xylulose 5-phosphate (R01641, EC 2.2.1.1). Catalysed by transketolase: tkt.
12. D-Ribose 5-phosphate <=> D-Ribulose 5-phosphate (R01056, EC 5.3.1.6). Catalysed by ribose 5-phosphate isomerase A: rpiA (DR96_3890).
13. From the product of step 11: D-Xylulose 5-phosphate => D-Ribulose 5-phosphate. D-Ribulose 5-phosphate <=> D-Xylulose 5-phosphate (R01529, EC 5.1.3.1). Catalysed by ribulose-phosphate 3-epimerase: rpe (DR96_1178).
14. D-Ribulose 5-phosphate => D-Ribulose 1,5-bisphosphate. ATP + D-Ribulose 5-phosphate <=> ADP + D-Ribulose 1,5-bisphosphate (R01523, EC 2.7.1.19). Catalysed by phosphoribulokinase: DR96_1428.

Further reactions:
Oxaloacetate => Phosphoenolpyruvate. ATP + Oxaloacetate <=> ADP + Phosphoenolpyruvate + CO2 (R00341, EC 4.1.1.49). Catalysed by phosphoenolpyruvate carboxykinase (ATP): pckA (DR96_1192).
(S)-Malate <=> Pyruvate + CO2. (S)-Malate + NADP+ <=> Pyruvate + CO2 + NADPH + H+ (R00216, EC 1.1.1.40). Catalysed by malate dehydrogenase (oxaloacetate-decarboxylating)(NADP+): maeB (DR96_3381).

Compounds on the reference map, across all species:
H2O; CO2; Pyruvate; Oxaloacetate; L-Alanine; L-Aspartate; Phosphoenolpyruvate; D-Fructose 6-phosphate; Glycerone phosphate; D-Ribose 5-phosphate; D-Glyceraldehyde 3-phosphate; (S)-Malate; 3-Phospho-D-glycerate; D-Ribulose 5-phosphate; D-Xylulose 5-phosphate; 3-Phospho-D-glyceroyl phosphate; D-Erythrose 4-phosphate; D-Fructose 1,6-bisphosphate; Sedoheptulose 1,7-bisphosphate; D-Ribulose 1,5-bisphosphate; Sedoheptulose 7-phosphate

Modules complete in this genome:
CAM (Crassulacean acid metabolism), dark (M00168)

Related pathways:
Glycolysis / Gluconeogenesis; Phenylalanine, tyrosine and tryptophan biosynthesis; Glyoxylate and dicarboxylate metabolism; Other carbon fixation pathways
